A KEGG organism pathway
Organism: Mycobacteroides immunogenum (Prokaryotes > Bacteria > Actinomycetota > Mycobacteroides) (part 1 of 2)
Derived from the reference map by orthology, which does not show that the pathway is active here.

## Reaction sequence 1
1) Cob(II)yrinate a,c diamide => Adenosyl cobyrinate a,c diamide. 2 ATP + 2 Cob(II)yrinate a,c diamide + [Reduced NADPH---hemoprotein reductase] <=> 2 Triphosphate + 2 Adenosyl cobyrinate a,c diamide + [Oxidized NADPH---hemoprotein reductase] (R12184, EC 2.5.1.17). Catalysed by cob(I)alamin adenosyltransferase: BAB75_07860; cob(I)alamin adenosyltransferase: BAB75_16920.
2) Adenosyl cobyrinate a,c diamide => Adenosyl cobyrinate hexaamide. Adenosyl cobyrinate a,c diamide + 4 L-Glutamine + 4 ATP + 4 H2O <=> Adenosyl cobyrinate hexaamide + 4 L-Glutamate + 4 Orthophosphate + 4 ADP (R05225, EC 6.3.5.10). Catalysed by adenosylcobyric acid synthase: BAB75_16955.
3) Adenosyl cobyrinate hexaamide => Adenosyl cobinamide. ATP + Adenosyl cobyrinate hexaamide + (R)-1-Aminopropan-2-ol <=> ADP + Orthophosphate + Adenosyl cobinamide (R07302, EC 6.3.1.10). Catalysed by adenosylcobinamide-phosphate synthase: BAB75_10350.
4) Adenosyl cobinamide => Adenosyl cobinamide phosphate. Adenosyl cobinamide + ATP <=> Adenosyl cobinamide phosphate + ADP (R05221, EC 2.7.1.156). Catalysed by adenosylcobinamide kinase / adenosylcobinamide-phosphate guanylyltransferase: BAB75_10635. Alternatively: Adenosyl cobinamide + GTP <=> Adenosyl cobinamide phosphate + GDP (R06558, EC 2.7.1.156). Catalysed by adenosylcobinamide kinase / adenosylcobinamide-phosphate guanylyltransferase: BAB75_10635.
- Alternative to steps 3-4: Adenosyl cobyrinate hexaamide => Adenosyl cobinamide phosphate. Adenosyl cobyrinate hexaamide + D-1-Aminopropan-2-ol O-phosphate + ATP <=> Adenosyl cobinamide phosphate + ADP + Orthophosphate (R06529, EC 6.3.1.10). Catalysed by adenosylcobinamide-phosphate synthase: BAB75_10350.
5) Adenosyl cobinamide phosphate => Adenosine-GDP-cobinamide. Adenosyl cobinamide phosphate + GTP <=> Adenosine-GDP-cobinamide + Diphosphate (R05222, EC 2.7.7.62). Catalysed by adenosylcobinamide kinase / adenosylcobinamide-phosphate guanylyltransferase: BAB75_10635.
6) New starting compound: Dimethylbenzimidazole => N1-(5-Phospho-alpha-D-ribosyl)-5,6-dimethylbenzimidazole. Nicotinate D-ribonucleotide + Dimethylbenzimidazole <=> Nicotinate + N1-(5-Phospho-alpha-D-ribosyl)-5,6-dimethylbenzimidazole + H+ (R04148, EC 2.4.2.21). Catalysed by nicotinate-nucleotide--dimethylbenzimidazole phosphoribosyltransferase: BAB75_10630.
7) N1-(5-Phospho-alpha-D-ribosyl)-5,6-dimethylbenzimidazole => alpha-Ribazole. N1-(5-Phospho-alpha-D-ribosyl)-5,6-dimethylbenzimidazole + H2O <=> alpha-Ribazole + Orthophosphate (R04594, EC 3.1.3.73). Catalysed by ribonuclease H / adenosylcobalamin/alpha-ribazole phosphatase: BAB75_10385.
8) Adenosine-GDP-cobinamide + alpha-Ribazole => Cobamide coenzyme. Cobamide coenzyme + GMP <=> Adenosine-GDP-cobinamide + alpha-Ribazole (R05223, EC 2.7.8.26). Catalysed by adenosylcobinamide-GDP ribazoletransferase: BAB75_10625.

## Reaction sequence 2
1) L-Glutamyl-tRNA(Glu) => (S)-4-Amino-5-oxopentanoate. L-Glutamyl-tRNA(Glu) + NADPH + H+ <=> (S)-4-Amino-5-oxopentanoate + tRNA(Glu) + NADP+ (R04109, EC 1.2.1.70). Catalysed by glutamyl-tRNA reductase: BAB75_22685.
2) (S)-4-Amino-5-oxopentanoate => 5-Aminolevulinate. 5-Aminolevulinate <=> (S)-4-Amino-5-oxopentanoate (R02272, EC 5.4.3.8). Catalysed by glutamate-1-semialdehyde 2,1-aminomutase: BAB75_14310, BAB75_15495, BAB75_22615.
3) 5-Aminolevulinate => Porphobilinogen. 2 5-Aminolevulinate <=> Porphobilinogen + 2 H2O (R00036, EC 4.2.1.24). Catalysed by porphobilinogen synthase: BAB75_22670.
4) Porphobilinogen => Hydroxymethylbilane. 4 Porphobilinogen + H2O <=> Hydroxymethylbilane + 4 Ammonia (R00084, EC 2.5.1.61). Catalysed by hydroxymethylbilane synthase: BAB75_22680.
5) Hydroxymethylbilane => Uroporphyrinogen III. Hydroxymethylbilane <=> Uroporphyrinogen III + H2O (R03165, EC 4.2.1.75). Catalysed by uroporphyrinogen-III synthase: BAB75_20145; uroporphyrinogen III methyltransferase / synthase: BAB75_22675.
6) Uroporphyrinogen III => Coproporphyrinogen III. Uroporphyrinogen III <=> Coproporphyrinogen III + 4 CO2 (R03197, EC 4.1.1.37). Catalysed by uroporphyrinogen decarboxylase: BAB75_16055.
7) Coproporphyrinogen III => Coproporphyrin III. Coproporphyrinogen III + 3 Oxygen <=> Coproporphyrin III + 3 Hydrogen peroxide (R04178, EC 1.3.3.15). Catalysed by protoporphyrinogen/coproporphyrinogen III oxidase: BAB75_16050.
8) Coproporphyrin III => Fe-coproporphyrin III. Fe-coproporphyrin III + 2 H+ <=> Coproporphyrin III + Fe2+ (R11329, EC 4.99.1.9). Catalysed by protoporphyrin/coproporphyrin ferrochelatase: BAB75_14735.
9) Fe-coproporphyrin III => Heme. Fe-coproporphyrin III + 2 Hydrogen peroxide <=> Heme + 2 CO2 + 4 H2O (R11522, EC 1.3.98.5). Catalysed by hydrogen peroxide-dependent heme synthase: BAB75_16045.

## Reaction sequence 3
1) L-Glutamyl-tRNA(Glu) => (S)-4-Amino-5-oxopentanoate. Reaction R04109 (BAB75_22685), as in step 1 of reaction sequence 2.
2) (S)-4-Amino-5-oxopentanoate => 5-Aminolevulinate. Reaction R02272 (BAB75_14310, BAB75_15495, BAB75_22615), as in step 2 of reaction sequence 2.
3) 5-Aminolevulinate => Porphobilinogen. Reaction R00036 (BAB75_22670), as in step 3 of reaction sequence 2.
4) Porphobilinogen => Hydroxymethylbilane. Reaction R00084 (BAB75_22680), as in step 4 of reaction sequence 2.
5) Hydroxymethylbilane => Uroporphyrinogen III. Reaction R03165 (BAB75_20145, BAB75_22675), as in step 5 of reaction sequence 2.
6) Uroporphyrinogen III => Precorrin 2. 2 S-Adenosyl-L-methionine + Uroporphyrinogen III <=> 2 S-Adenosyl-L-homocysteine + Precorrin 2 (R03194, EC 2.1.1.107). Catalysed by uroporphyrin-III C-methyltransferase / precorrin-2 dehydrogenase / sirohydrochlorin ferrochelatase: BAB75_16875; uroporphyrinogen III methyltransferase / synthase: BAB75_22675.
7) Precorrin 2 => Sirohydrochlorin. Precorrin 2 + NAD+ <=> Sirohydrochlorin + NADH + H+ (R03947, EC 1.3.1.76). Catalysed by uroporphyrin-III C-methyltransferase / precorrin-2 dehydrogenase / sirohydrochlorin ferrochelatase: BAB75_16875.
8) Sirohydrochlorin => Siroheme. Siroheme + 2 H+ <=> Fe2+ + Sirohydrochlorin (R02864, EC 4.99.1.4). Catalysed by uroporphyrin-III C-methyltransferase / precorrin-2 dehydrogenase / sirohydrochlorin ferrochelatase: BAB75_16875.

## Reaction sequence 4 (genes listed for only part of it)
1) GTP => Formamidopyrimidine nucleoside triphosphate. GTP + H2O <=> Formamidopyrimidine nucleoside triphosphate (R00428, EC 3.5.4.16). Catalysed by GTP cyclohydrolase IA: BAB75_03270.
2) Formamidopyrimidine nucleoside triphosphate => 2,5-Diaminopyrimidine nucleoside triphosphate. Formamidopyrimidine nucleoside triphosphate + H2O <=> 2,5-Diaminopyrimidine nucleoside triphosphate + Formate (R05046, EC 3.5.4.16). Catalysed by GTP cyclohydrolase IA: BAB75_03270.
3) 2,5-Diaminopyrimidine nucleoside triphosphate <=> 2,5-Diamino-6-(5'-triphosphoryl-3',4'-trihydroxy-2'-oxopentyl)-amino-4-oxopyrimidine (R05048, EC 3.5.4.16). Catalysed by GTP cyclohydrolase IA: BAB75_03270.
4) 2,5-Diamino-6-(5'-triphosphoryl-3',4'-trihydroxy-2'-oxopentyl)-amino-4-oxopyrimidine => 7,8-Dihydroneopterin 3'-triphosphate. 7,8-Dihydroneopterin 3'-triphosphate + H2O <=> 2,5-Diamino-6-(5'-triphosphoryl-3',4'-trihydroxy-2'-oxopentyl)-amino-4-oxopyrimidine (R04639, EC 3.5.4.16). Catalysed by GTP cyclohydrolase IA: BAB75_03270.
5) 7,8-Dihydroneopterin 3'-triphosphate => Dihydroneopterin phosphate. Reaction R04638. No gene is listed for this step.
6) Dihydroneopterin phosphate => 7,8-Dihydroneopterin. Reaction R04621. No gene is listed for this step.
- Alternative to steps 5-6: 7,8-Dihydroneopterin 3'-triphosphate => 7,8-Dihydroneopterin. 7,8-Dihydroneopterin 3'-triphosphate + 3 H2O <=> 7,8-Dihydroneopterin + 3 Orthophosphate (R04620, EC 3.1.3.1). Catalysed by alkaline phosphatase: BAB75_00725; alkaline phosphatase D: BAB75_21365.
7) 7,8-Dihydroneopterin => 6-(Hydroxymethyl)-7,8-dihydropterin. 7,8-Dihydroneopterin <=> Glycolaldehyde + 6-(Hydroxymethyl)-7,8-dihydropterin (R03504, EC 4.1.2.25). Catalysed by 7,8-dihydroneopterin aldolase/epimerase/oxygenase: BAB75_03280.
8) 6-(Hydroxymethyl)-7,8-dihydropterin => 6-Hydroxymethyl-7,8-dihydropterin diphosphate. ATP + 6-(Hydroxymethyl)-7,8-dihydropterin <=> AMP + 6-Hydroxymethyl-7,8-dihydropterin diphosphate (R03503, EC 2.7.6.3). Catalysed by 2-amino-4-hydroxy-6-hydroxymethyldihydropteridine diphosphokinase: BAB75_03285.
9) From the product of step 7: 6-(Hydroxymethyl)-7,8-dihydropterin => Dihydropteroate. 6-(Hydroxymethyl)-7,8-dihydropterin + 4-Aminobenzoate <=> Dihydropteroate + H2O (R03066, EC 2.5.1.15). Catalysed by dihydropteroate synthase: BAB75_03275, BAB75_07240.
10) From the product of step 8: 6-Hydroxymethyl-7,8-dihydropterin diphosphate => Dihydropteroate. 6-Hydroxymethyl-7,8-dihydropterin diphosphate + 4-Aminobenzoate <=> Diphosphate + Dihydropteroate (R03067, EC 2.5.1.15). Catalysed by dihydropteroate synthase: BAB75_03275, BAB75_07240.
11) Dihydropteroate => Dihydrofolate. ATP + Dihydropteroate + L-Glutamate <=> ADP + Orthophosphate + Dihydrofolate (R02237, EC 6.3.2.12, 6.3.2.17). Catalysed by dihydrofolate synthase / folylpolyglutamate synthase: BAB75_08710.
12) Dihydrofolate <=> Tetrahydrofolate. Tetrahydrofolate + NAD+ <=> Dihydrofolate + NADH + H+ (R00936, EC 1.5.1.3). Catalysed by dihydrofolate reductase: BAB75_16620. Alternatively: Tetrahydrofolate + NADP+ <=> Dihydrofolate + NADPH + H+ (R00939, EC 1.5.1.3). Catalysed by dihydrofolate reductase: BAB75_16620.

## Reaction sequence 5
1) UMP <=> UDP. ATP + UMP <=> ADP + UDP (R00158, EC 2.7.4.22). Catalysed by uridylate kinase: BAB75_17070.
2) UDP <=> UTP. ATP + UDP <=> ADP + UTP (R00156, EC 2.7.4.6). Catalysed by nucleoside-diphosphate kinase: BAB75_08720.
3) UTP => CTP. ATP + UTP + Ammonia <=> ADP + Orthophosphate + CTP (R00571, EC 6.3.4.2). Catalysed by CTP synthase: BAB75_12605. Alternatively: ATP + UTP + L-Glutamine + H2O <=> ADP + Orthophosphate + CTP + L-Glutamate (R00573, EC 6.3.4.2). Catalysed by CTP synthase: BAB75_12605.
4) CTP <=> CDP. ATP + CDP <=> ADP + CTP (R00570, EC 2.7.4.6). Catalysed by nucleoside-diphosphate kinase: BAB75_08720.

## Reaction sequence 6
1) L-Aspartate => Iminoaspartate. L-Aspartate + Oxygen <=> Iminoaspartate + Hydrogen peroxide (R00481, EC 1.4.3.16). Catalysed by L-aspartate oxidase: BAB75_14485.
2) Iminoaspartate => Quinolinate. Quinolinate + 2 H2O + Orthophosphate <=> Iminoaspartate + Glycerone phosphate (R04292, EC 2.5.1.72). Catalysed by quinolinate synthase: BAB75_14490.
3) Quinolinate => Nicotinate D-ribonucleotide. Nicotinate D-ribonucleotide + Diphosphate + CO2 <=> Quinolinate + 5-Phospho-alpha-D-ribose 1-diphosphate (R03348, EC 2.4.2.19). Catalysed by nicotinate-nucleotide pyrophosphorylase (carboxylating): BAB75_14480.
4) Nicotinate D-ribonucleotide => Deamino-NAD+. ATP + Nicotinate D-ribonucleotide <=> Diphosphate + Deamino-NAD+ (R03005, EC 2.7.7.18). Catalysed by nicotinate-nucleotide adenylyltransferase: BAB75_08785.
5) Deamino-NAD+ => NAD+. ATP + Deamino-NAD+ + Ammonia <=> AMP + Diphosphate + NAD+ (R00189, EC 6.3.1.5). Catalysed by NAD+ synthase: BAB75_18315.

## Reaction sequence 7
1) L-Valine <=> 3-Methyl-2-oxobutanoic acid. L-Valine + 2-Oxoglutarate <=> 3-Methyl-2-oxobutanoic acid + L-Glutamate (R01214, EC 2.6.1.42). Catalysed by branched-chain amino acid aminotransferase: BAB75_10615.
2) 3-Methyl-2-oxobutanoic acid => 2-Dehydropantoate. 5,10-Methylenetetrahydrofolate + 3-Methyl-2-oxobutanoic acid + H2O <=> Tetrahydrofolate + 2-Dehydropantoate (R01226, EC 2.1.2.11). Catalysed by 3-methyl-2-oxobutanoate hydroxymethyltransferase: BAB75_10460.
3) 2-Dehydropantoate => (R)-Pantoate. (R)-Pantoate + NADP+ <=> 2-Dehydropantoate + NADPH + H+ (R02472, EC 1.1.1.169). Catalysed by 2-dehydropantoate 2-reductase: BAB75_27125.
4) New starting compound: L-Aspartate => beta-Alanine. L-Aspartate <=> beta-Alanine + CO2 (R00489, EC 4.1.1.11). Catalysed by aspartate 1-decarboxylase: BAB75_03310.
5) (R)-Pantoate + beta-Alanine => Pantothenate. ATP + (R)-Pantoate + beta-Alanine <=> AMP + Diphosphate + Pantothenate (R02473, EC 6.3.2.1). Catalysed by pantoate--beta-alanine ligase: BAB75_03305.

## Reaction sequence 8
1) Pantothenate => D-4'-Phosphopantothenate. ATP + Pantothenate <=> ADP + D-4'-Phosphopantothenate (R03018, EC 2.7.1.33). Catalysed by type I pantothenate kinase: BAB75_06710; type III pantothenate kinase: BAB75_03315.
2) D-4'-Phosphopantothenate => (R)-4'-Phosphopantothenoyl-L-cysteine. CTP + D-4'-Phosphopantothenate + L-Cysteine <=> CMP + Diphosphate + (R)-4'-Phosphopantothenoyl-L-cysteine (R04231, EC 6.3.2.5). Catalysed by phosphopantothenoylcysteine decarboxylase / phosphopantothenate---cysteine ligase: BAB75_15220.
3) (R)-4'-Phosphopantothenoyl-L-cysteine => Pantetheine 4'-phosphate. (R)-4'-Phosphopantothenoyl-L-cysteine <=> Pantetheine 4'-phosphate + CO2 (R03269, EC 4.1.1.36). Catalysed by phosphopantothenoylcysteine decarboxylase / phosphopantothenate---cysteine ligase: BAB75_15220.
4) Pantetheine 4'-phosphate => Dephospho-CoA. ATP + Pantetheine 4'-phosphate <=> Diphosphate + Dephospho-CoA (R03035, EC 2.7.7.3). Catalysed by pantetheine-phosphate adenylyltransferase: BAB75_17420.
5) Dephospho-CoA => CoA. ATP + Dephospho-CoA <=> ADP + CoA (R00130, EC 2.7.1.24). Catalysed by dephospho-CoA kinase: BAB75_12275.

## Reaction sequence 9
1) Pimeloyl-[acyl-carrier protein] => 8-Amino-7-oxononanoate. Pimeloyl-[acyl-carrier protein] + L-Alanine <=> 8-Amino-7-oxononanoate + Acyl-carrier protein + CO2 (R10124, EC 2.3.1.47). Catalysed by 8-amino-7-oxononanoate synthase: BAB75_14560.
2) New starting compound: Pimeloyl-CoA => 8-Amino-7-oxononanoate. Pimeloyl-CoA + L-Alanine <=> 8-Amino-7-oxononanoate + CoA + CO2 (R03210, EC 2.3.1.47). Catalysed by 8-amino-7-oxononanoate synthase: BAB75_14560.
3) 8-Amino-7-oxononanoate => 7,8-Diaminononanoate. S-Adenosyl-L-methionine + 8-Amino-7-oxononanoate <=> S-Adenosyl-4-methylthio-2-oxobutanoate + 7,8-Diaminononanoate (R03231, EC 2.6.1.62). Catalysed by adenosylmethionine---8-amino-7-oxononanoate aminotransferase: BAB75_14565.
4) 7,8-Diaminononanoate => Dethiobiotin. ATP + 7,8-Diaminononanoate + CO2 <=> ADP + Orthophosphate + Dethiobiotin (R03182, EC 6.3.3.3). Catalysed by dethiobiotin synthetase: BAB75_14555.
5) Dethiobiotin => Biotin. Dethiobiotin + Sulfur donor + 2 S-Adenosyl-L-methionine + 2 e- + 2 H+ <=> Biotin + 2 L-Methionine + 2 5'-Deoxyadenosine (R01078, EC 2.8.1.6). Catalysed by biotin synthase: BAB75_14545.

## Reaction sequence 10
1) IMP => N6-(1,2-Dicarboxyethyl)-AMP. GTP + IMP + L-Aspartate <=> GDP + Orthophosphate + N6-(1,2-Dicarboxyethyl)-AMP (R01135, EC 6.3.4.4). Catalysed by adenylosuccinate synthase: BAB75_24380.
2) N6-(1,2-Dicarboxyethyl)-AMP => AMP. N6-(1,2-Dicarboxyethyl)-AMP <=> Fumarate + AMP (R01083, EC 4.3.2.2). Catalysed by adenylosuccinate lyase: BAB75_04075.
3) AMP => ADP. ATP + AMP <=> 2 ADP (R00127, EC 2.7.4.3). Catalysed by adenylate kinase: BAB75_21665.
4) ADP => ATP. ATP + NDP <=> ADP + Nucleoside triphosphate (R00331, EC 2.7.4.6). Catalysed by nucleoside-diphosphate kinase: BAB75_08720.

## Reaction sequence 11
1) Octanoyl-[acp] => [Lipoyl-carrier protein E2]-N6-octanoyl-L-lysine. Octanoyl-[acp] + Lipoyl-carrier protein E2 <=> [Lipoyl-carrier protein E2]-N6-octanoyl-L-lysine + Acyl-carrier protein (R12427, EC 2.3.1.181). Catalysed by lipoyl(octanoyl) transferase: BAB75_10580.
2) [Lipoyl-carrier protein E2]-N6-octanoyl-L-lysine => Enzyme N6-(dihydrolipoyl)lysine. [Lipoyl-carrier protein E2]-N6-octanoyl-L-lysine + [Fe-S] cluster scaffold protein carrying a [4Fe-4S]2+ cluster + 2 S-Adenosyl-L-methionine + 2 Reduced [2Fe-2S] ferredoxin + 8 H+ <=> Enzyme N6-(dihydrolipoyl)lysine + [Fe-S] cluster scaffold protein + 2 Hydrogen sulfide + 4 Fe2+ + 2 L-Methionine + 2 5'-Deoxyadenosine + 2 Oxidized [2Fe-2S] ferredoxin (R12423, EC 2.8.1.8). Catalysed by lipoyl synthase: BAB75_10575.
3) From the substrate of step 1: Octanoyl-[acp] => [Glycine cleavage system H]-N6-octanoyl-L-lysine. Octanoyl-[acp] + Glycine cleavage system H <=> [Glycine cleavage system H]-N6-octanoyl-L-lysine + Acyl-carrier protein (R12428, EC 2.3.1.181). Catalysed by lipoyl(octanoyl) transferase: BAB75_10580.
4) [Glycine cleavage system H]-N6-octanoyl-L-lysine => Dihydrolipoylprotein. [Glycine cleavage system H]-N6-octanoyl-L-lysine + [Fe-S] cluster scaffold protein carrying a [4Fe-4S]2+ cluster + 2 S-Adenosyl-L-methionine + 2 Reduced [2Fe-2S] ferredoxin + 8 H+ <=> Dihydrolipoylprotein + [Fe-S] cluster scaffold protein + 2 Hydrogen sulfide + 4 Fe2+ + 2 L-Methionine + 2 5'-Deoxyadenosine + 2 Oxidized [2Fe-2S] ferredoxin (R12424, EC 2.8.1.8). Catalysed by lipoyl synthase: BAB75_10575.

## Reaction sequence 12
1) Uroporphyrinogen III => Precorrin 2. Reaction R03194 (BAB75_16875, BAB75_22675), as in step 6 of reaction sequence 3.
2) Precorrin 2 => Precorrin 3A. S-Adenosyl-L-methionine + Precorrin 2 <=> S-Adenosyl-L-homocysteine + Precorrin 3A + H+ (R03948, EC 2.1.1.130). Catalysed by precorrin-2 C20-methyltransferase / precorrin-3B C17-methyltransferase: BAB75_11775.
3) Precorrin 3A => Precorrin 3B. Precorrin 3A + Oxygen + NADH + H+ <=> Precorrin 3B + NAD+ + H2O (R05217, EC 1.14.13.83). Catalysed by precorrin-3B synthase: BAB75_11785.
4) Precorrin 3B => Precorrin 4. S-Adenosyl-L-methionine + Precorrin 3B <=> S-Adenosyl-L-homocysteine + Precorrin 4 (R05180, EC 2.1.1.131). Catalysed by precorrin-2 C20-methyltransferase / precorrin-3B C17-methyltransferase: BAB75_11775.
5) Precorrin 4 => Precorrin 5. S-Adenosyl-L-methionine + Precorrin 4 <=> S-Adenosyl-L-homocysteine + Precorrin 5 (R05181, EC 2.1.1.133). Catalysed by precorrin-4/cobalt-precorrin-4 C11-methyltransferase: BAB75_11765.
6) Precorrin 5 => Precorrin 6X. Precorrin 6X + Acetate + S-Adenosyl-L-homocysteine <=> Precorrin 5 + S-Adenosyl-L-methionine + H2O (R05219, EC 2.1.1.152). Catalysed by precorrin-6A synthase: BAB75_05525.
7) Precorrin 6X => Precorrin 6Y. Precorrin 6Y + NADP+ <=> Precorrin 6X + NADPH + H+ (R05150, EC 1.3.1.54). Catalysed by precorrin-6A/cobalt-precorrin-6A reductase: BAB75_11770.
8) Precorrin 6Y => Precorrin 8X. 2 S-Adenosyl-L-methionine + Precorrin 6Y <=> 2 S-Adenosyl-L-homocysteine + Precorrin 8X + CO2 (R05149, EC 2.1.1.132). Catalysed by precorrin-6B C5,15-methyltransferase / cobalt-precorrin-6B C5,C15-methyltransferase: BAB75_11760.
9) Precorrin 8X <=> Hydrogenobyrinate (R05177, EC 5.4.99.61). Catalysed by precorrin-8X/cobalt-precorrin-8 methylmutase: BAB75_11780.
10) Hydrogenobyrinate => Hydrogenobyrinate a,c diamide. Hydrogenobyrinate + 2 L-Glutamine + 2 ATP + 2 H2O <=> Hydrogenobyrinate a,c diamide + 2 Orthophosphate + 2 L-Glutamate + 2 ADP (R05224, EC 6.3.5.9). Catalysed by cobyrinic acid a,c-diamide synthase: BAB75_16915.
11) Hydrogenobyrinate a,c diamide => Cob(II)yrinate a,c diamide. Hydrogenobyrinate a,c diamide + Cobalt ion + ATP + H2O <=> Cob(II)yrinate a,c diamide + Orthophosphate + ADP + H+ (R05227, EC 6.6.1.2). Catalysed by cobaltochelatase CobN: BAB75_11790.

## Reaction sequence 13 (genes listed for only part of it)
1) L-Glutamate => L-Glutamyl-tRNA(Glu). tRNA(Glu) + L-Glutamate + ATP <=> L-Glutamyl-tRNA(Glu) + Diphosphate + AMP (R05578, EC 6.1.1.17). Catalysed by glutamyl-tRNA synthetase: BAB75_01775, BAB75_17615.
2) L-Glutamyl-tRNA(Glu) => (S)-4-Amino-5-oxopentanoate. Reaction R04109 (BAB75_22685), as in step 1 of reaction sequence 2.
3) (S)-4-Amino-5-oxopentanoate => 5-Aminolevulinate. Reaction R02272 (BAB75_14310, BAB75_15495, BAB75_22615), as in step 2 of reaction sequence 2.
4) 5-Aminolevulinate => Porphobilinogen. Reaction R00036 (BAB75_22670), as in step 3 of reaction sequence 2.
5) Porphobilinogen => Hydroxymethylbilane. Reaction R00084 (BAB75_22680), as in step 4 of reaction sequence 2.
6) Hydroxymethylbilane => Uroporphyrinogen III. Reaction R03165 (BAB75_20145, BAB75_22675), as in step 5 of reaction sequence 2.
7) Uroporphyrinogen III => Coproporphyrinogen III. Reaction R03197 (BAB75_16055), as in step 6 of reaction sequence 2.
8) Coproporphyrinogen III => Protoporphyrinogen IX. Reaction R03220 or R06895. No gene is listed for this step.
9) Protoporphyrinogen IX => Protoporphyrin. Protoporphyrinogen IX + 3 Oxygen <=> Protoporphyrin + 3 Hydrogen peroxide (R03222, EC 1.3.3.4). Catalysed by protoporphyrinogen/coproporphyrinogen III oxidase: BAB75_16050.
10) Protoporphyrin => Heme. Protoporphyrin + Fe2+ <=> Heme + 2 H+ (R00310, EC 4.98.1.1). Catalysed by protoporphyrin/coproporphyrin ferrochelatase: BAB75_14735.

## Reaction sequence 14
1) GTP => 2,5-Diamino-6-(5-phospho-D-ribosylamino)pyrimidin-4(3H)-one. GTP + 4 H2O <=> Formate + 2,5-Diamino-6-(5-phospho-D-ribosylamino)pyrimidin-4(3H)-one + 2 Orthophosphate (R00425, EC 3.5.4.25). Catalysed by 3,4-dihydroxy 2-butanone 4-phosphate synthase / GTP cyclohydrolase II: BAB75_15095.
2) 2,5-Diamino-6-(5-phospho-D-ribosylamino)pyrimidin-4(3H)-one => 5-Amino-6-(5'-phosphoribosylamino)uracil. 2,5-Diamino-6-(5-phospho-D-ribosylamino)pyrimidin-4(3H)-one + H2O <=> 5-Amino-6-(5'-phosphoribosylamino)uracil + Ammonia (R03459, EC 3.5.4.26). Catalysed by diaminohydroxyphosphoribosylaminopyrimidine deaminase / 5-amino-6-(5-phosphoribosylamino)uracil reductase: BAB75_15155.
3) 5-Amino-6-(5'-phosphoribosylamino)uracil => 5-Amino-6-(5'-phospho-D-ribitylamino)uracil. 5-Amino-6-(5'-phospho-D-ribitylamino)uracil + NADP+ <=> 5-Amino-6-(5'-phosphoribosylamino)uracil + NADPH + H+ (R03458, EC 1.1.1.193). Catalysed by diaminohydroxyphosphoribosylaminopyrimidine deaminase / 5-amino-6-(5-phosphoribosylamino)uracil reductase: BAB75_15155.

The pathway described above: Biosynthesis of cofactors - Mycobacteroides immunogenum
KEGG pathway miz01240
Class: Pathway map
